# Flagellar assembly - Proteus sp. NMG38-2
KEGG pathway pron02040
Organism: Proteus sp. NMG38-2 (Prokaryotes > Bacteria > Enterobacteria > Proteus)
The steps and any description are KEGG's general ones. This genome's genes are matched to them by orthology.
Only part of this genome's gene assignments is listed here.
Class: Cellular Processes > Cell motility

## Genes
* flgB (LG402_12720): flagellar basal-body rod protein FlgB [K02387]
* flgC (LG402_12715): flagellar basal-body rod protein FlgC [K02388]
* LG402_12710: flagellar hook assembly protein FlgD [K02389]
* flgE (LG402_12705): flagellar hook protein FlgE [K02390]
* flgG (LG402_12695): flagellar basal-body rod protein FlgG [K02392]
* flgH (LG402_12690): flagellar L-ring protein FlgH [K02393]
* flgJ (LG402_12680): peptidoglycan hydrolase FlgJ [K02395]
* flgK (LG402_12675): flagellar hook-associated protein 1 [K02396]
* flgM (LG402_12730): negative regulator of flagellin synthesis FlgM [K02398]
* flgN (LG402_12735): flagellar biosynthesis protein FlgN [K02399]
* flhA (LG402_12740): flagellar biosynthesis protein FlhA [K02400]
* flhB (LG402_12745): flagellar biosynthesis protein FlhB [K02401]
* flhD (LG402_12805): flagellar transcriptional activator FlhD [K02403]
* fliD (LG402_12155): flagellar hook-associated protein 2 [K02407]
* fliE (LG402_12590): flagellar hook-basal body complex protein FliE [K02408]
* fliF (LG402_12595): flagellar M-ring protein FliF [K02409]
* fliG (LG402_12600): flagellar motor switch protein FliG [K02410]
* fliH (LG402_12605): flagellar assembly protein FliH [K02411]
* fliI (LG402_12610): flagellum-specific ATP synthase [K02412; EC 7.4.2.8]
* fliL (LG402_12625): flagellar protein FliL [K02415]
* fliM (LG402_12630): flagellar motor switch protein FliM [K02416]
* fliP (LG402_12645): flagellar biosynthesis protein FliP [K02419]
* fliQ (LG402_12650): flagellar biosynthesis protein FliQ [K02420]
* fliR (LG402_12655): flagellar biosynthesis protein FliR [K02421]
* fliS (LG402_12160): flagellar secretion chaperone FliS [K02422]
* fliT (LG402_12165): flagellar protein FliT [K02423]
* motA (LG402_12795): chemotaxis protein MotA [K02556]
* rpoD (LG402_17445): RNA polymerase primary sigma factor [K03086]
* rpoN (LG402_02740): RNA polymerase sigma-54 factor [K03092]
